Pathway: Sulfur cycle - Candidatus Tachikawaea gelatinosa
KEGG pathway sbw01320
Organism: Candidatus Tachikawaea gelatinosa (Prokaryotes > Bacteria > Enterobacteria > Tachikawaea)
Derived from the reference map by orthology, which does not show that the pathway is active here.
Only part of this genome's gene assignments is listed here.
Class: Pathway map

Assimilatory sulfate reduction, sulfate => H2S (module M00176, complete in this genome):
1) Sulfate => Adenylyl sulfate. ATP + Sulfate <=> Diphosphate + Adenylyl sulfate (R00529, EC 2.7.7.4). Catalysed by sulfate adenylyltransferase subunit 1: cysN (TGUWTKB_2980); sulfate adenylyltransferase subunit 2: cysD (TGUWTKB_2990).
2) Adenylyl sulfate => 3'-Phosphoadenylyl sulfate. ATP + Adenylyl sulfate <=> ADP + 3'-Phosphoadenylyl sulfate (R00509, EC 2.7.1.25). Catalysed by adenylylsulfate kinase: cysC (TGUWTKB_2970).
3) 3'-Phosphoadenylyl sulfate => Sulfite. Thioredoxin + 3'-Phosphoadenylyl sulfate <=> Thioredoxin disulfide + Sulfite + Adenosine 3',5'-bisphosphate (R02021, EC 1.8.4.8). Catalysed by phosphoadenosine phosphosulfate reductase: cysH (TGUWTKB_3010).
4) Sulfite => Hydrogen sulfide. Hydrogen sulfide + 3 NADP+ + 3 H2O <=> Sulfite + 3 NADPH + 3 H+ (R00858, EC 1.8.1.2). Catalysed by sulfite reductase (NADPH) flavoprotein alpha-component: cysJ (TGUWTKB_3030); sulfite reductase (NADPH) hemoprotein beta-component: cysI (TGUWTKB_3020).

Further reactions:
Hydrogen sulfide => L-Cysteine. O-Acetyl-L-serine + Hydrogen sulfide <=> L-Cysteine + Acetate (R00897, EC 2.5.1.47). Catalysed by cysteine synthase: cysK (TGUWTKB_1690).

Modules complete in this genome:
Cysteine biosynthesis, serine => cysteine (M00021)
Assimilatory sulfate reduction, sulfate => H2S (M00176)
